One subsystem of AGORA 1.03 Gordonia rubripertincta NBRC 101908, a genome-scale metabolic model of Gordonia rubripertincta NBRC 101908: 168 reactions and 146 genes (part 1 of 2).

reaction | equation | compartment | EC | gene rule | PMID
3-hydroxyacyl-[acyl-carrier-protein] dehydratase (n-C12:1) | (R)-3-hydroxy-cis-dodec-5-enoyl-[acyl-carrier protein] → H2O + trans-3-cis-5-dodecenoyl-[acyl-carrier protein] | cytosol | 4.2.1.61 | - | -
3-hydroxyacyl-[acyl-carrier-protein] dehydratase (n-C14:1) | (R)-3-hydroxy-cis-myristol-7-eoyl-[acyl-carrier protein] → H2O + trans-3-cis-7-myristoleoyl-[acyl-carrier protein] | cytosol | 4.2.1.61 | - | -
3-hydroxyacyl-[acyl-carrier-protein] dehydratase (n-C16:1) | (R)-3-hydroxy-cis-palm-9-eoyl-[acyl-carrier protein] → H2O + trans-3-cis-9-palmitoleoyl-[acyl-carrier protein] | cytosol | 4.2.1.61 | - | -
3-hydroxyacyl-[acyl-carrier-protein] dehydratase (n-C18:1) | (R)-3-hydroxy-cis-vacc-11-enoyl-[acyl-carrier protein] → H2O + trans-3-cis-11-vacceoyl-[acyl-carrier protein] | cytosol | 4.2.1.61 | - | -
3-oxoacyl-[acyl-carrier-protein] synthase (n-C12:1) | cis-dec-3-enoyl-[acyl-carrier protein] (n-C10:1) + H+ + Malonyl-[acyl-carrier protein] → 3-oxo-cis-dodec-5-enoyl-[acyl-carrier protein] + acyl carrier protein + CO2 | cytosol | 2.3.1.41 | - | -
acyl-[acyl-carrier-protein] synthetase  (n-C18:0) | acyl carrier protein + ATP + octadecanoate (n-C18:0) → AMP + Octadecanoyl-ACP (n-C18:0ACP) + Diphosphate | cytosol | 6.2.1.20 | - | -
acyl-[acyl-carrier-protein] synthetase  (n-C12:0) | acyl carrier protein + ATP + laurate → AMP + Dodecanoyl-ACP (n-C12:0ACP) + Diphosphate | cytosol | 6.2.1. | - | -
3-oxoacyl-[acyl-carrier-protein] synthase (n-C14:0) | Dodecanoyl-ACP (n-C12:0ACP) + H+ + Malonyl-[acyl-carrier protein] → 3-Oxotetradecanoyl-[acyl-carrier protein] + acyl carrier protein + CO2 | cytosol | 2.3.1.86 | (g.23931.CDS.115 or g.23931.CDS.3035) and (g.23931.CDS.4039 or g.23931.CDS.4496) | -
3-oxoacyl-[acyl-carrier-protein] reductase (n-C14:0) | 3-Oxotetradecanoyl-[acyl-carrier protein] + H+ + NADPH ⇌ (R)-3-Hydroxytetradecanoyl-[acyl-carrier protein] + NADP+ | cytosol | 1.1.1.100, 2.3.1.-, 2.3.1.85 | g.23931.CDS.110 or g.23931.CDS.4191 or g.23931.CDS.507 or g.23931.CDS.4384 or g.23931.CDS.2955 or g.23931.CDS.1299 or g.23931.CDS.4307 or g.23931.CDS.4048 or g.23931.CDS.1412 or g.23931.CDS.3489 or g.23931.CDS.4487 or g.23931.CDS.3611 or g.23931.CDS.1028 or g.23931.CDS.3818 or g.23931.CDS.2466 or g.23931.CDS.1591 or g.23931.CDS.3536 or g.23931.CDS.2045 or g.23931.CDS.3558 or g.23931.CDS.256 or g.23931.CDS.835 or g.23931.CDS.2921 or g.23931.CDS.768 or g.23931.CDS.3453 or g.23931.CDS.797 or g.23931.CDS.3764 or g.23931.CDS.4263 or g.23931.CDS.4665 or g.23931.CDS.3399 or g.23931.CDS.501 or g.23931.CDS.1880 | -
3-hydroxyacyl-[acyl-carrier-protein] dehydratase (n-C14:0) | (R)-3-Hydroxytetradecanoyl-[acyl-carrier protein] → H2O + trans-Tetradec-2-enoyl-[acyl-carrier protein] | cytosol | 2.3.1.-, 2.3.1.85, 2.3.1.86 | - | -
enoyl-[acyl-carrier-protein] reductase (NADH) (n-C14:0) | H+ + NADH + trans-Tetradec-2-enoyl-[acyl-carrier protein] → Myristoyl-ACP (n-C14:0ACP) + NAD+ | cytosol | 2.3.1.- | g.23931.CDS.107 | -
3-oxoacyl-[acyl-carrier-protein] synthase (n-C16:0) | H+ + Malonyl-[acyl-carrier protein] + Myristoyl-ACP (n-C14:0ACP) → 3-Oxohexadecanoyl-[acyl-carrier protein] + acyl carrier protein + CO2 | cytosol | 2.3.1.86 | (g.23931.CDS.3035 or g.23931.CDS.115) and (g.23931.CDS.4496 or g.23931.CDS.4039) | -
3-oxoacyl-[acyl-carrier-protein] reductase (n-C16:0) | 3-Oxohexadecanoyl-[acyl-carrier protein] + H+ + NADPH ⇌ R-3-hydroxypalmitoyl-[acyl-carrier protein] + NADP+ | cytosol | 1.1.1.100, 2.3.1.-, 2.3.1.85 | g.23931.CDS.4307 or g.23931.CDS.1299 or g.23931.CDS.2955 or g.23931.CDS.4384 or g.23931.CDS.507 or g.23931.CDS.4191 or g.23931.CDS.110 or g.23931.CDS.2466 or g.23931.CDS.3818 or g.23931.CDS.1028 or g.23931.CDS.3611 or g.23931.CDS.4487 or g.23931.CDS.1412 or g.23931.CDS.3489 or g.23931.CDS.4048 or g.23931.CDS.256 or g.23931.CDS.835 or g.23931.CDS.3558 or g.23931.CDS.2045 or g.23931.CDS.1591 or g.23931.CDS.3536 or g.23931.CDS.501 or g.23931.CDS.3399 or g.23931.CDS.1880 or g.23931.CDS.4665 or g.23931.CDS.4263 or g.23931.CDS.3764 or g.23931.CDS.797 or g.23931.CDS.3453 or g.23931.CDS.768 or g.23931.CDS.2921 | -
3-hydroxyacyl-[acyl-carrier-protein] dehydratase (n-C16:0) | R-3-hydroxypalmitoyl-[acyl-carrier protein] → H2O + trans-Hexadec-2-enoyl-[acyl-carrier protein] | cytosol | 2.3.1.-, 2.3.1.85, 2.3.1.86 | - | -
enoyl-[acyl-carrier-protein] reductase (NADH) (n-C16:0) | H+ + NADH + trans-Hexadec-2-enoyl-[acyl-carrier protein] → NAD+ + Palmitoyl-ACP (n-C16:0ACP) | cytosol | 1.3.1.9 | g.23931.CDS.107 | -
3-oxoacyl-[acyl-carrier-protein] synthase (n-C18:0) | H+ + Malonyl-[acyl-carrier protein] + Palmitoyl-ACP (n-C16:0ACP) → 3-Oxooctadecanoyl-[acyl-carrier protein] + acyl carrier protein + CO2 | cytosol | 2.3.1.41 | (g.23931.CDS.4496 or g.23931.CDS.4039) and (g.23931.CDS.115 or g.23931.CDS.3035) | -
3-oxoacyl-[acyl-carrier-protein] reductase (n-C18:0) | 3-Oxooctadecanoyl-[acyl-carrier protein] + H+ + NADPH ⇌ (R)-3-Hydroxyoctadecanoyl-[acyl-carrier protein] + NADP+ | cytosol | 1.1.1.100 | g.23931.CDS.3611 or g.23931.CDS.4487 or g.23931.CDS.3818 or g.23931.CDS.2466 or g.23931.CDS.1028 or g.23931.CDS.1412 or g.23931.CDS.3489 or g.23931.CDS.4048 or g.23931.CDS.1299 or g.23931.CDS.2955 or g.23931.CDS.4307 or g.23931.CDS.4191 or g.23931.CDS.110 or g.23931.CDS.4384 or g.23931.CDS.507 or g.23931.CDS.4263 or g.23931.CDS.4665 or g.23931.CDS.797 or g.23931.CDS.3764 or g.23931.CDS.3453 or g.23931.CDS.3399 or g.23931.CDS.501 or g.23931.CDS.1880 or g.23931.CDS.768 or g.23931.CDS.2921 or g.23931.CDS.3558 or g.23931.CDS.2045 or g.23931.CDS.256 or g.23931.CDS.835 or g.23931.CDS.3536 or g.23931.CDS.1591 | -
3-hydroxyacyl-[acyl-carrier-protein] dehydratase (n-C18:0) | (R)-3-Hydroxyoctadecanoyl-[acyl-carrier protein] → H2O + trans-octadec-2-enoyl-[acyl-carrier protein] | cytosol | 2.3.1.-, 4.2.1.-, 4.2.1.61 | - | -
enoyl-[acyl-carrier-protein] reductase (NADH) (n-C18:0) | H+ + NADH + trans-octadec-2-enoyl-[acyl-carrier protein] → NAD+ + Octadecanoyl-ACP (n-C18:0ACP) | cytosol | 1.3.1.9 | g.23931.CDS.107 | -
enoyl-[acyl-carrier-protein] reductase (NADPH) (n-C18:0) | H+ + NADPH + trans-octadec-2-enoyl-[acyl-carrier protein] → NADP+ + Octadecanoyl-ACP (n-C18:0ACP) | cytosol | 1.3.1.10 | g.23931.CDS.2325 or g.23931.CDS.583 | -
enoyl-[acyl-carrier-protein] reductase (NADPH) (n-C16:0) | H+ + NADPH + trans-Hexadec-2-enoyl-[acyl-carrier protein] → NADP+ + Palmitoyl-ACP (n-C16:0ACP) | cytosol | 1.3.1.10 | g.23931.CDS.583 or g.23931.CDS.2325 | -
3-hydroxy-palmetoyl-ACP synthesis | 2 H+ + Malonyl-[acyl-carrier protein] + Myristoyl-ACP (n-C14:0ACP) + NADPH → R-3-hydroxypalmitoyl-[acyl-carrier protein] + acyl carrier protein + CO2 + NADP+ | cytosol | - | - | -
enoyl-[acyl-carrier-protein] reductase (NADPH) (n-C14:0) | H+ + NADPH + trans-Tetradec-2-enoyl-[acyl-carrier protein] → Myristoyl-ACP (n-C14:0ACP) + NADP+ | cytosol | 2.3.1.86 | g.23931.CDS.583 or g.23931.CDS.2325 | -
3-oxoacyl-[acyl-carrier-protein] synthase (n-C14:1) | cis-dodec-5-enoyl-[acyl-carrier protein] (n-C12:1) + H+ + Malonyl-[acyl-carrier protein] → 3-oxo-cis-myristol-7-eoyl-[acyl-carrier protein] + acyl carrier protein + CO2 | cytosol | 2.3.1.41 | - | -
3-oxoacyl-[acyl-carrier-protein] synthase (n-C16:1) | H+ + Malonyl-[acyl-carrier protein] + cis-tetradec-7-enoyl-[acyl-carrier protein] (n-C14:1) → 3-oxo-cis-palm-9-eoyl-[acyl-carrier protein] + acyl carrier protein + CO2 | cytosol | 2.3.1.41 | - | -
3-oxoacyl-[acyl-carrier-protein] synthase (n-C18:1) | H+ + cis-hexadec-9-enoyl-[acyl-carrier protein] (n-C16:1) + Malonyl-[acyl-carrier protein] → 3-oxo-cis-vacc-11-enoyl-[acyl-carrier protein] + acyl carrier protein + CO2 | cytosol | 2.3.1.179 | - | -
2-methylpropionyl-ACPmalonyl-[acyl-carrier-protein] C-acyltransferase (decarboxylating) | 2-methylpropionyl-ACP,isobutyryl-ACP + H+ + Malonyl-[acyl-carrier protein] → 4-methyl-3-oxo-pentanoyl-ACP + acyl carrier protein + CO2 | cytosol | - | (g.23931.CDS.115 or g.23931.CDS.3035) and (g.23931.CDS.4039 or g.23931.CDS.4496) | -
4-methyl-3-oxo-pentanoyl-ACPNADP+ oxidoreductase | 4-methyl-3-oxo-pentanoyl-ACP + H+ + NADPH ⇌ 4-methyl-3-hydroxy-pentanoyl-ACP + NADP+ | cytosol | - | g.23931.CDS.3489 or g.23931.CDS.1412 or g.23931.CDS.4048 or g.23931.CDS.2466 or g.23931.CDS.3818 or g.23931.CDS.1028 or g.23931.CDS.3611 or g.23931.CDS.4487 or g.23931.CDS.4384 or g.23931.CDS.507 or g.23931.CDS.4191 or g.23931.CDS.110 or g.23931.CDS.4307 or g.23931.CDS.2955 or g.23931.CDS.1299 or g.23931.CDS.768 or g.23931.CDS.2921 or g.23931.CDS.1880 or g.23931.CDS.501 or g.23931.CDS.3399 or g.23931.CDS.4263 or g.23931.CDS.4665 or g.23931.CDS.797 or g.23931.CDS.3764 or g.23931.CDS.3453 or g.23931.CDS.3536 or g.23931.CDS.1591 or g.23931.CDS.835 or g.23931.CDS.256 or g.23931.CDS.3558 or g.23931.CDS.2045 | -
3-methylbutanoyl-ACPmalonyl-[acyl-carrier-protein] C-acyltransferase (decarboxylating) | 3-methylbutanoyl-ACP,isovaleryl-ACP + H+ + Malonyl-[acyl-carrier protein] → 5-methyl-3-oxo-hexanoyl-ACP + acyl carrier protein + CO2 | cytosol | - | (g.23931.CDS.115 or g.23931.CDS.3035) and (g.23931.CDS.4039 or g.23931.CDS.4496) | -
5-methyl-3-oxo-hexanoyl-ACPNADP+ oxidoreductase | 5-methyl-3-oxo-hexanoyl-ACP + H+ + NADPH ⇌ 5-methyl-3-hydroxy-hexanoyl-ACP + NADP+ | cytosol | - | g.23931.CDS.3558 or g.23931.CDS.2045 or g.23931.CDS.256 or g.23931.CDS.835 or g.23931.CDS.3536 or g.23931.CDS.1591 or g.23931.CDS.4263 or g.23931.CDS.4665 or g.23931.CDS.797 or g.23931.CDS.3453 or g.23931.CDS.3764 or g.23931.CDS.501 or g.23931.CDS.3399 or g.23931.CDS.1880 or g.23931.CDS.768 or g.23931.CDS.2921 or g.23931.CDS.2955 or g.23931.CDS.1299 or g.23931.CDS.4307 or g.23931.CDS.4191 or g.23931.CDS.110 or g.23931.CDS.4384 or g.23931.CDS.507 or g.23931.CDS.3611 or g.23931.CDS.4487 or g.23931.CDS.3818 or g.23931.CDS.1028 or g.23931.CDS.2466 or g.23931.CDS.1412 or g.23931.CDS.3489 or g.23931.CDS.4048 | -
5-methyl-3-hydroxy-hexanoyl-ACP hydro-lyase | 5-methyl-3-hydroxy-hexanoyl-ACP → 5-methyl-trans-hex-2-enoyl-ACP + H2O | cytosol | - | unknown gene | -
5mthex2eACP[c][e]:nad[c]P+ oxidoreductase (A-specific) | 5-methyl-trans-hex-2-enoyl-ACP + H+ + NADPH → 5-methyl-hexanoyl-ACP + NADP+ | cytosol | - | g.23931.CDS.2325 or g.23931.CDS.583 | -
5-methyl-hexanoyl-ACPmalonyl-[acyl-carrier-protein] C-acyltransferase (decarboxylating) | 5-methyl-hexanoyl-ACP + H+ + Malonyl-[acyl-carrier protein] → 7-methyl-3-oxo-octanoyl-ACP + acyl carrier protein + CO2 | cytosol | - | (g.23931.CDS.4039 or g.23931.CDS.4496) and (g.23931.CDS.3035 or g.23931.CDS.115) | -
7-methyl-3-oxo-octanoyl-ACPNADP+ oxidoreductase | 7-methyl-3-oxo-octanoyl-ACP + H+ + NADPH ⇌ 7-methyl-3-hydroxy-octanoyl-ACP + NADP+ | cytosol | - | g.23931.CDS.1412 or g.23931.CDS.3489 or g.23931.CDS.4048 or g.23931.CDS.3611 or g.23931.CDS.4487 or g.23931.CDS.3818 or g.23931.CDS.1028 or g.23931.CDS.2466 or g.23931.CDS.4191 or g.23931.CDS.110 or g.23931.CDS.4384 or g.23931.CDS.507 or g.23931.CDS.1299 or g.23931.CDS.2955 or g.23931.CDS.4307 or g.23931.CDS.2921 or g.23931.CDS.768 or g.23931.CDS.4263 or g.23931.CDS.4665 or g.23931.CDS.797 or g.23931.CDS.3764 or g.23931.CDS.3453 or g.23931.CDS.501 or g.23931.CDS.1880 or g.23931.CDS.3399 or g.23931.CDS.1591 or g.23931.CDS.3536 or g.23931.CDS.3558 or g.23931.CDS.2045 or g.23931.CDS.835 or g.23931.CDS.256 | -
7-methyl-3-hydroxy-octanoyl-ACP hydro-lyase | 7-methyl-3-hydroxy-octanoyl-ACP → 7-methyl-trans-oct-2-enoyl-ACP + H2O | cytosol | - | unknown gene | -
7mtoct2eACP[c][e]:nad[c]P+ oxidoreductase (A-specific) | 7-methyl-trans-oct-2-enoyl-ACP + H+ + NADPH → 7-methyl-octanoyl-ACP + NADP+ | cytosol | - | g.23931.CDS.583 or g.23931.CDS.2325 | -
7-methyl-octanoyl-ACPmalonyl-[acyl-carrier-protein] C-acyltransferase (decarboxylating) | 7-methyl-octanoyl-ACP + H+ + Malonyl-[acyl-carrier protein] → 9-methyl-3-oxo-decanoyl-ACP + acyl carrier protein + CO2 | cytosol | - | (g.23931.CDS.115 or g.23931.CDS.3035) and (g.23931.CDS.4496 or g.23931.CDS.4039) | -
9-methyl-3-oxo-decanoyl-ACPNADP+ oxidoreductase | 9-methyl-3-oxo-decanoyl-ACP + H+ + NADPH ⇌ 9-methyl-3-hydroxy-decanoyl-ACP + NADP+ | cytosol | - | g.23931.CDS.4191 or g.23931.CDS.110 or g.23931.CDS.4384 or g.23931.CDS.507 or g.23931.CDS.2955 or g.23931.CDS.1299 or g.23931.CDS.4307 or g.23931.CDS.1412 or g.23931.CDS.3489 or g.23931.CDS.4048 or g.23931.CDS.3611 or g.23931.CDS.4487 or g.23931.CDS.2466 or g.23931.CDS.3818 or g.23931.CDS.1028 or g.23931.CDS.3536 or g.23931.CDS.1591 or g.23931.CDS.3558 or g.23931.CDS.2045 or g.23931.CDS.256 or g.23931.CDS.835 or g.23931.CDS.768 or g.23931.CDS.2921 or g.23931.CDS.4263 or g.23931.CDS.4665 or g.23931.CDS.3764 or g.23931.CDS.797 or g.23931.CDS.3453 or g.23931.CDS.3399 or g.23931.CDS.501 or g.23931.CDS.1880 | -
9-methyl-3-hydroxy-decanoyl-ACP hydro-lyase | 9-methyl-3-hydroxy-decanoyl-ACP → 9-methyl-trans-dec-2-enoyl-ACP + H2O | cytosol | - | unknown gene | -
9mtdec2eACP[c][e]:nad[c]P+ oxidoreductase (A-specific | 9-methyl-trans-dec-2-enoyl-ACP + H+ + NADPH → 9-methyl-decanoyl-ACP + NADP+ | cytosol | - | g.23931.CDS.583 or g.23931.CDS.2325 | -
9-methyl-decanoyl-ACPmalonyl-[acyl-carrier-protein] C-acyltransferase (decarboxylating) | 9-methyl-decanoyl-ACP + H+ + Malonyl-[acyl-carrier protein] → 11-methyl-3-oxo-dodecanoyl-ACP + acyl carrier protein + CO2 | cytosol | - | (g.23931.CDS.4039 or g.23931.CDS.4496) and (g.23931.CDS.115 or g.23931.CDS.3035) | -
11-methyl-3-oxo-dodecanoyl-ACPNADP+ oxidoreductase | 11-methyl-3-oxo-dodecanoyl-ACP + H+ + NADPH ⇌ 11-methyl-3-hydroxy-dodecanoyl-ACP + NADP+ | cytosol | - | g.23931.CDS.256 or g.23931.CDS.835 or g.23931.CDS.3558 or g.23931.CDS.2045 or g.23931.CDS.3536 or g.23931.CDS.1591 or g.23931.CDS.3399 or g.23931.CDS.501 or g.23931.CDS.1880 or g.23931.CDS.4263 or g.23931.CDS.4665 or g.23931.CDS.797 or g.23931.CDS.3764 or g.23931.CDS.3453 or g.23931.CDS.768 or g.23931.CDS.2921 or g.23931.CDS.4307 or g.23931.CDS.1299 or g.23931.CDS.2955 or g.23931.CDS.4384 or g.23931.CDS.507 or g.23931.CDS.4191 or g.23931.CDS.110 or g.23931.CDS.1028 or g.23931.CDS.3818 or g.23931.CDS.2466 or g.23931.CDS.3611 or g.23931.CDS.4487 or g.23931.CDS.1412 or g.23931.CDS.3489 or g.23931.CDS.4048 | -
11-methyl-3-hydroxy-dodecanoyl-ACP hydro-lyase | 11-methyl-3-hydroxy-dodecanoyl-ACP → 11-methyl-trans-dodec-2-enoyl-ACP + H2O | cytosol | - | unknown gene | -
11mtddec2eACP[c][e]:nad[c]P+ oxidoreductase (A-specific) | 11-methyl-trans-dodec-2-enoyl-ACP + H+ + NADPH → 11-methyl-dodecanoyl-ACP + NADP+ | cytosol | - | g.23931.CDS.583 or g.23931.CDS.2325 | -
11-methyl-dodecanoyl-ACPmalonyl-[acyl-carrier-protein] C-acyltransferase (decarboxylating) | 11-methyl-dodecanoyl-ACP + H+ + Malonyl-[acyl-carrier protein] → 13-methyl-3-oxo-tetra-decanoyl-ACP + acyl carrier protein + CO2 | cytosol | - | (g.23931.CDS.3035 or g.23931.CDS.115) and (g.23931.CDS.4496 or g.23931.CDS.4039) | -
13-methyl-3-oxo-tetra-decanoyl-ACPNADP+ oxidoreductase | 13-methyl-3-oxo-tetra-decanoyl-ACP + H+ + NADPH ⇌ 13-methyl-3-hydroxy-tetra-decanoyl-ACP + NADP+ | cytosol | - | g.23931.CDS.2466 or g.23931.CDS.3818 or g.23931.CDS.1028 or g.23931.CDS.4487 or g.23931.CDS.3611 or g.23931.CDS.4048 or g.23931.CDS.1412 or g.23931.CDS.3489 or g.23931.CDS.4307 or g.23931.CDS.2955 or g.23931.CDS.1299 or g.23931.CDS.507 or g.23931.CDS.4384 or g.23931.CDS.110 or g.23931.CDS.4191 or g.23931.CDS.3399 or g.23931.CDS.501 or g.23931.CDS.1880 or g.23931.CDS.797 or g.23931.CDS.3453 or g.23931.CDS.3764 or g.23931.CDS.4263 or g.23931.CDS.4665 or g.23931.CDS.2921 or g.23931.CDS.768 or g.23931.CDS.256 or g.23931.CDS.835 or g.23931.CDS.2045 or g.23931.CDS.3558 or g.23931.CDS.1591 or g.23931.CDS.3536 | -
13-methyl-3-hydroxy-tetra-decanoyl-ACP hydro-lyase | 13-methyl-3-hydroxy-tetra-decanoyl-ACP → 13-methyl-trans-tetra-dec-2-enoyl-ACP + H2O | cytosol | - | unknown gene | -
13mtmrs2eACP[c][e]:nad[c]P+ oxidoreductase (A-specific) | 13-methyl-trans-tetra-dec-2-enoyl-ACP + H+ + NADPH → 13-methyl-tetra-decanoyl-ACP + NADP+ | cytosol | - | g.23931.CDS.2325 or g.23931.CDS.583 | -
13-methyl-tetra-decanoyl-ACPmalonyl-[acyl-carrier-protein] C-acyltransferase (decarboxylating) | 13-methyl-tetra-decanoyl-ACP + H+ + Malonyl-[acyl-carrier protein] → 15-methyl-3-oxo-hexa-decanoyl-ACP + acyl carrier protein + CO2 | cytosol | - | (g.23931.CDS.3035 or g.23931.CDS.115) and (g.23931.CDS.4496 or g.23931.CDS.4039) | -
15-methyl-3-oxo-hexa-decanoyl-ACPNADP+ oxidoreductase | 15-methyl-3-oxo-hexa-decanoyl-ACP + H+ + NADPH ⇌ 15-methyl-3-hydroxy-hexa-decanoyl-ACP + NADP+ | cytosol | - | g.23931.CDS.3489 or g.23931.CDS.1412 or g.23931.CDS.4048 or g.23931.CDS.3611 or g.23931.CDS.4487 or g.23931.CDS.1028 or g.23931.CDS.3818 or g.23931.CDS.2466 or g.23931.CDS.4191 or g.23931.CDS.110 or g.23931.CDS.4384 or g.23931.CDS.507 or g.23931.CDS.1299 or g.23931.CDS.2955 or g.23931.CDS.4307 or g.23931.CDS.768 or g.23931.CDS.2921 or g.23931.CDS.4665 or g.23931.CDS.4263 or g.23931.CDS.797 or g.23931.CDS.3764 or g.23931.CDS.3453 or g.23931.CDS.501 or g.23931.CDS.3399 or g.23931.CDS.1880 or g.23931.CDS.3536 or g.23931.CDS.1591 or g.23931.CDS.3558 or g.23931.CDS.2045 or g.23931.CDS.256 or g.23931.CDS.835 | -
15-methyl-3-hydroxy-hexa-decanoyl-ACP hydro-lyase | 15-methyl-3-hydroxy-hexa-decanoyl-ACP → 15-methyl-trans-hexa-dec-2-enoyl-ACP + H2O | cytosol | - | unknown gene | -
15mtpalm2eACP[c][e]:nad[c]P+ oxidoreductase (A-specific) | 15-methyl-trans-hexa-dec-2-enoyl-ACP + H+ + NADPH → 15-methyl-hexa-decanoyl-ACP + NADP+ | cytosol | - | g.23931.CDS.583 or g.23931.CDS.2325 | -
15-methyl-trans-hexa-dec-2-enoyl-ACPNAD+ oxidoreductase (A-specific) | 15-methyl-trans-hexa-dec-2-enoyl-ACP + H+ + NADH → 15-methyl-hexa-decanoyl-ACP + NAD+ | cytosol | - | g.23931.CDS.107 | -
13-methyl-trans-tetra-dec-2-enoyl-ACPNAD+ oxidoreductase (A-specific) | 13-methyl-trans-tetra-dec-2-enoyl-ACP + H+ + NADH → 13-methyl-tetra-decanoyl-ACP + NAD+ | cytosol | - | g.23931.CDS.107 | -
11-methyl-trans-dodec-2-enoyl-ACPNAD+ oxidoreductase (A-specific) | 11-methyl-trans-dodec-2-enoyl-ACP + H+ + NADH → 11-methyl-dodecanoyl-ACP + NAD+ | cytosol | - | g.23931.CDS.107 | -
9-methyl-trans-dec-2-enoyl-ACPNAD+ oxidoreductase (A-specific) | 9-methyl-trans-dec-2-enoyl-ACP + H+ + NADH → 9-methyl-decanoyl-ACP + NAD+ | cytosol | - | g.23931.CDS.107 | -
7-methyl-trans-oct-2-enoyl-ACPNAD+ oxidoreductase (A-specific) | 7-methyl-trans-oct-2-enoyl-ACP + H+ + NADH → 7-methyl-octanoyl-ACP + NAD+ | cytosol | - | g.23931.CDS.107 | -
5-methyl-trans-hex-2-enoyl-ACPNAD+ oxidoreductase (A-specific) | 5-methyl-trans-hex-2-enoyl-ACP + H+ + NADH → 5-methyl-hexanoyl-ACP + NAD+ | cytosol | - | g.23931.CDS.107 | -
4-methyl-3-oxo-hexanoyl-ACPmalonyl-[acyl-carrier-protein] C-acyltransferase (decarboxylating) | 2-methylbutanoyl-ACP,2-methylbutyryl-ACP + H+ + Malonyl-[acyl-carrier protein] → 4-methyl-3-oxo-hexanoyl-ACP + acyl carrier protein + CO2 | cytosol | - | (g.23931.CDS.3035 or g.23931.CDS.115) and (g.23931.CDS.4039 or g.23931.CDS.4496) | -
4-methyl-3-oxo-hexanoyl-ACPNADP+ oxidoreductase | 4-methyl-3-oxo-hexanoyl-ACP + H+ + NADPH ⇌ 4-methyl-3-hydroxy-hexanoyl-ACP + NADP+ | cytosol | - | g.23931.CDS.4263 or g.23931.CDS.4665 or g.23931.CDS.797 or g.23931.CDS.3453 or g.23931.CDS.3764 or g.23931.CDS.501 or g.23931.CDS.1880 or g.23931.CDS.3399 or g.23931.CDS.2921 or g.23931.CDS.768 or g.23931.CDS.3558 or g.23931.CDS.2045 or g.23931.CDS.256 or g.23931.CDS.835 or g.23931.CDS.3536 or g.23931.CDS.1591 or g.23931.CDS.3611 or g.23931.CDS.4487 or g.23931.CDS.3818 or g.23931.CDS.2466 or g.23931.CDS.1028 or g.23931.CDS.3489 or g.23931.CDS.1412 or g.23931.CDS.4048 or g.23931.CDS.2955 or g.23931.CDS.1299 or g.23931.CDS.4307 or g.23931.CDS.4191 or g.23931.CDS.110 or g.23931.CDS.4384 or g.23931.CDS.507 | -
4-methyl-3-hydroxy-hexanoyl-ACP hydro-lyase | 4-methyl-3-hydroxy-hexanoyl-ACP → 4-methyl-trans-hex-2-enoyl-ACP + H2O | cytosol | - | unknown gene | -
4mthex2eACP[c][e]:nad[c]P+ oxidoreductase (A-specific) | 4-methyl-trans-hex-2-enoyl-ACP + H+ + NADPH → 4-methyl-hexanoyl-ACP + NADP+ | cytosol | - | g.23931.CDS.2325 or g.23931.CDS.583 | -
4-methyl-hexanoyl-ACPmalonyl-[acyl-carrier-protein] C-acyltransferase (decarboxylating) | 4-methyl-hexanoyl-ACP + H+ + Malonyl-[acyl-carrier protein] → 6-methyl-3-oxo-octanoyl-ACP + acyl carrier protein + CO2 | cytosol | - | (g.23931.CDS.3035 or g.23931.CDS.115) and (g.23931.CDS.4039 or g.23931.CDS.4496) | -
6-methyl-3-oxo-octanoyl-ACPNADP+ oxidoreductase | 6-methyl-3-oxo-octanoyl-ACP + H+ + NADPH ⇌ 6-methyl-3-hydroxy-octanoyl-ACP + NADP+ | cytosol | - | g.23931.CDS.4384 or g.23931.CDS.507 or g.23931.CDS.4191 or g.23931.CDS.110 or g.23931.CDS.4307 or g.23931.CDS.2955 or g.23931.CDS.1299 or g.23931.CDS.3489 or g.23931.CDS.1412 or g.23931.CDS.4048 or g.23931.CDS.1028 or g.23931.CDS.3818 or g.23931.CDS.2466 or g.23931.CDS.3611 or g.23931.CDS.4487 or g.23931.CDS.3536 or g.23931.CDS.1591 or g.23931.CDS.256 or g.23931.CDS.835 or g.23931.CDS.3558 or g.23931.CDS.2045 or g.23931.CDS.768 or g.23931.CDS.2921 or g.23931.CDS.3399 or g.23931.CDS.501 or g.23931.CDS.1880 or g.23931.CDS.4665 or g.23931.CDS.4263 or g.23931.CDS.797 or g.23931.CDS.3764 or g.23931.CDS.3453 | -
6-methyl-3-hydroxy-octanoyl-ACP hydro-lyase | 6-methyl-3-hydroxy-octanoyl-ACP → 6-methyl-trans-oct-2-enoyl-ACP + H2O | cytosol | - | unknown gene | -
6mtoct2eACP[c][e]:nad[c]P+ oxidoreductase (A-specific) | 6-methyl-trans-oct-2-enoyl-ACP + H+ + NADPH → 6-methyl-octanoyl-ACP + NADP+ | cytosol | - | g.23931.CDS.2325 or g.23931.CDS.583 | -
6-methyl-octanoyl-ACPmalonyl-[acyl-carrier-protein] C-acyltransferase (decarboxylating) | 6-methyl-octanoyl-ACP + H+ + Malonyl-[acyl-carrier protein] → 8-methyl-3-oxo-decanoyl-ACP + acyl carrier protein + CO2 | cytosol | - | (g.23931.CDS.115 or g.23931.CDS.3035) and (g.23931.CDS.4496 or g.23931.CDS.4039) | -
8-methyl-3-oxo-decanoyl-ACPNADP+ oxidoreductase | 8-methyl-3-oxo-decanoyl-ACP + H+ + NADPH ⇌ 8-methyl-3-hydroxy-decanoyl-ACP + NADP+ | cytosol | - | g.23931.CDS.3399 or g.23931.CDS.501 or g.23931.CDS.1880 or g.23931.CDS.4263 or g.23931.CDS.4665 or g.23931.CDS.3453 or g.23931.CDS.797 or g.23931.CDS.3764 or g.23931.CDS.768 or g.23931.CDS.2921 or g.23931.CDS.256 or g.23931.CDS.835 or g.23931.CDS.3558 or g.23931.CDS.2045 or g.23931.CDS.3536 or g.23931.CDS.1591 or g.23931.CDS.2466 or g.23931.CDS.3818 or g.23931.CDS.1028 or g.23931.CDS.3611 or g.23931.CDS.4487 or g.23931.CDS.1412 or g.23931.CDS.3489 or g.23931.CDS.4048 or g.23931.CDS.4307 or g.23931.CDS.1299 or g.23931.CDS.2955 or g.23931.CDS.4384 or g.23931.CDS.507 or g.23931.CDS.4191 or g.23931.CDS.110 | -
8-methyl-3-hydroxy-decanoyl-ACP hydro-lyase | 8-methyl-3-hydroxy-decanoyl-ACP → 8-methyl-trans-dec-2-enoyl-ACP + H2O | cytosol | - | unknown gene | -
8mtdec2eACP[c][e]:nad[c]P+ oxidoreductase (A-specific) | 8-methyl-trans-dec-2-enoyl-ACP + H+ + NADPH → 8-methyl-decanoyl-ACP + NADP+ | cytosol | - | g.23931.CDS.2325 or g.23931.CDS.583 | -
8-methyl-decanoyl-ACPmalonyl-[acyl-carrier-protein] C-acyltransferase (decarboxylating) | 8-methyl-decanoyl-ACP + H+ + Malonyl-[acyl-carrier protein] → 10-methyl-3-oxo-dodecanoyl-ACP + acyl carrier protein + CO2 | cytosol | - | (g.23931.CDS.115 or g.23931.CDS.3035) and (g.23931.CDS.4039 or g.23931.CDS.4496) | -
10-methyl-3-oxo-dodecanoyl-ACPNADP+ oxidoreductase | 10-methyl-3-oxo-dodecanoyl-ACP + H+ + NADPH ⇌ 10-methyl-3-hydroxy-dodecanoyl-ACP + NADP+ | cytosol | - | g.23931.CDS.1591 or g.23931.CDS.3536 or g.23931.CDS.256 or g.23931.CDS.835 or g.23931.CDS.3558 or g.23931.CDS.2045 or g.23931.CDS.2921 or g.23931.CDS.768 or g.23931.CDS.501 or g.23931.CDS.3399 or g.23931.CDS.1880 or g.23931.CDS.4263 or g.23931.CDS.4665 or g.23931.CDS.3453 or g.23931.CDS.797 or g.23931.CDS.3764 or g.23931.CDS.4384 or g.23931.CDS.507 or g.23931.CDS.4191 or g.23931.CDS.110 or g.23931.CDS.4307 or g.23931.CDS.2955 or g.23931.CDS.1299 or g.23931.CDS.3489 or g.23931.CDS.1412 or g.23931.CDS.4048 or g.23931.CDS.2466 or g.23931.CDS.3818 or g.23931.CDS.1028 or g.23931.CDS.3611 or g.23931.CDS.4487 | -
10-methyl-3-hydroxy-dodecanoyl-ACP hydro-lyase | 10-methyl-3-hydroxy-dodecanoyl-ACP → 10-methyl-trans-dodec-2-enoyl-ACP + H2O | cytosol | - | unknown gene | -
10mtddec2eACP[c][e]:nad[c]P+ oxidoreductase (A-specific) | 10-methyl-trans-dodec-2-enoyl-ACP + H+ + NADPH → 10-methyl-dodecanoyl-ACP + NADP+ | cytosol | - | g.23931.CDS.583 or g.23931.CDS.2325 | -
10-methyl-dodecanoyl-ACPmalonyl-[acyl-carrier-protein] C-acyltransferase (decarboxylating) | 10-methyl-dodecanoyl-ACP + H+ + Malonyl-[acyl-carrier protein] → 12-methyl-3-oxo-tetra-decanoyl-ACP + acyl carrier protein + CO2 | cytosol | - | (g.23931.CDS.115 or g.23931.CDS.3035) and (g.23931.CDS.4496 or g.23931.CDS.4039) | -
12-methyl-3-oxo-tetra-decanoyl-ACPNADP+ oxidoreductase | 12-methyl-3-oxo-tetra-decanoyl-ACP + H+ + NADPH ⇌ 12-methyl-3-hydroxy-tetra-decanoyl-ACP + NADP+ | cytosol | - | g.23931.CDS.256 or g.23931.CDS.835 or g.23931.CDS.2045 or g.23931.CDS.3558 or g.23931.CDS.1591 or g.23931.CDS.3536 or g.23931.CDS.1880 or g.23931.CDS.501 or g.23931.CDS.3399 or g.23931.CDS.797 or g.23931.CDS.3453 or g.23931.CDS.3764 or g.23931.CDS.4263 or g.23931.CDS.4665 or g.23931.CDS.768 or g.23931.CDS.2921 or g.23931.CDS.4307 or g.23931.CDS.1299 or g.23931.CDS.2955 or g.23931.CDS.507 or g.23931.CDS.4384 or g.23931.CDS.110 or g.23931.CDS.4191 or g.23931.CDS.2466 or g.23931.CDS.3818 or g.23931.CDS.1028 or g.23931.CDS.4487 or g.23931.CDS.3611 or g.23931.CDS.4048 or g.23931.CDS.1412 or g.23931.CDS.3489 | -
12-methyl-3-hydroxy-tetra-decanoyl-ACP hydro-lyase | 12-methyl-3-hydroxy-tetra-decanoyl-ACP → 12-methyl-trans-tetra-dec-2-enoyl-ACP + H2O | cytosol | - | unknown gene | -
12mtmrs2eACP[c][e]:nad[c]P+ oxidoreductase (A-specific) | 12-methyl-trans-tetra-dec-2-enoyl-ACP + H+ + NADPH → 12-methyl-tetra-decanoyl-ACP + NADP+ | cytosol | - | g.23931.CDS.583 or g.23931.CDS.2325 | -
12-methyl-tetra-decanoyl-ACPmalonyl-[acyl-carrier-protein] C-acyltransferase (decarboxylating) | 12-methyl-tetra-decanoyl-ACP + H+ + Malonyl-[acyl-carrier protein] → 14-methyl-3-oxo-hexa-decanoyl-ACP + acyl carrier protein + CO2 | cytosol | - | (g.23931.CDS.4039 or g.23931.CDS.4496) and (g.23931.CDS.3035 or g.23931.CDS.115) | -
14-methyl-3-oxo-hexa-decanoyl-ACPNADP+ oxidoreductase | 14-methyl-3-oxo-hexa-decanoyl-ACP + H+ + NADPH ⇌ 14-methyl-3-hydroxy-hexa-decanoyl-ACP + NADP+ | cytosol | - | g.23931.CDS.3536 or g.23931.CDS.1591 or g.23931.CDS.256 or g.23931.CDS.835 or g.23931.CDS.2045 or g.23931.CDS.3558 or g.23931.CDS.2921 or g.23931.CDS.768 or g.23931.CDS.501 or g.23931.CDS.3399 or g.23931.CDS.1880 or g.23931.CDS.797 or g.23931.CDS.3453 or g.23931.CDS.3764 or g.23931.CDS.4263 or g.23931.CDS.4665 or g.23931.CDS.507 or g.23931.CDS.4384 or g.23931.CDS.110 or g.23931.CDS.4191 or g.23931.CDS.4307 or g.23931.CDS.2955 or g.23931.CDS.1299 or g.23931.CDS.4048 or g.23931.CDS.3489 or g.23931.CDS.1412 or g.23931.CDS.3818 or g.23931.CDS.1028 or g.23931.CDS.2466 or g.23931.CDS.4487 or g.23931.CDS.3611 | -
14-methyl-3-hydroxy-hexa-decanoyl-ACP hydro-lyase | 14-methyl-3-hydroxy-hexa-decanoyl-ACP → 14-methyl-trans-hexa-dec-2-enoyl-ACP + H2O | cytosol | - | unknown gene | -
14mtpalm2eACP[c][e]:nad[c]P+ oxidoreductase (A-specific) | 14-methyl-trans-hexa-dec-2-enoyl-ACP + H+ + NADPH → 14-methyl-hexa-decanoyl-ACP + NADP+ | cytosol | - | g.23931.CDS.2325 or g.23931.CDS.583 | -
14-methyl-trans-hexa-dec-2-enoyl-ACPNAD+ oxidoreductase (A-specific) | 14-methyl-trans-hexa-dec-2-enoyl-ACP + H+ + NADH → 14-methyl-hexa-decanoyl-ACP + NAD+ | cytosol | - | g.23931.CDS.107 | -
12-methyl-trans-tetra-dec-2-enoyl-ACPNAD+ oxidoreductase (A-specific) | 12-methyl-trans-tetra-dec-2-enoyl-ACP + H+ + NADH → 12-methyl-tetra-decanoyl-ACP + NAD+ | cytosol | - | g.23931.CDS.107 | -
10-methyl-trans-dodec-2-enoyl-ACPNAD+ oxidoreductase (A-specific) | 10-methyl-trans-dodec-2-enoyl-ACP + H+ + NADH → 10-methyl-dodecanoyl-ACP + NAD+ | cytosol | - | g.23931.CDS.107 | -
8-methyl-trans-dec-2-enoyl-ACPNAD+ oxidoreductase (A-specific) | 8-methyl-trans-dec-2-enoyl-ACP + H+ + NADH → 8-methyl-decanoyl-ACP + NAD+ | cytosol | - | g.23931.CDS.107 | -
6-methyl-trans-oct-2-enoyl-ACPNAD+ oxidoreductase (A-specific) | 6-methyl-trans-oct-2-enoyl-ACP + H+ + NADH → 6-methyl-octanoyl-ACP + NAD+ | cytosol | - | g.23931.CDS.107 | -
4-methyl-trans-hex-2-enoyl-ACPNAD+ oxidoreductase (A-specific) | 4-methyl-trans-hex-2-enoyl-ACP + H+ + NADH → 4-methyl-hexanoyl-ACP + NAD+ | cytosol | - | g.23931.CDS.107 | -
10mtundec2eACP[c][e]:nad[c]P+ oxidoreductase (A-specific) | 10-methyl-trans-undec-2-enoyl-ACP + H+ + NADPH → 10-methyl-undecanoyl-ACP + NADP+ | cytosol | - | g.23931.CDS.583 or g.23931.CDS.2325 | -
10-methyl-undecanoyl-ACPmalonyl-[acyl-carrier-protein] C-acyltransferase (decarboxylating) | 10-methyl-undecanoyl-ACP + H+ + Malonyl-[acyl-carrier protein] → 12-methyl-3-oxo-tridecanoyl-ACP + acyl carrier protein + CO2 | cytosol | - | (g.23931.CDS.4039 or g.23931.CDS.4496) and (g.23931.CDS.115 or g.23931.CDS.3035) | -
12-methyl-3-oxo-tridecanoyl-ACPNADP+ oxidoreductase | 12-methyl-3-oxo-tridecanoyl-ACP + H+ + NADPH ⇌ 12-methyl-3-hydroxy-tridecanoyl-ACP + NADP+ | cytosol | - | g.23931.CDS.4487 or g.23931.CDS.3611 or g.23931.CDS.1028 or g.23931.CDS.3818 or g.23931.CDS.2466 or g.23931.CDS.4048 or g.23931.CDS.1412 or g.23931.CDS.3489 or g.23931.CDS.1299 or g.23931.CDS.2955 or g.23931.CDS.4307 or g.23931.CDS.110 or g.23931.CDS.4191 or g.23931.CDS.507 or g.23931.CDS.4384 or g.23931.CDS.797 or g.23931.CDS.3453 or g.23931.CDS.3764 or g.23931.CDS.4263 or g.23931.CDS.4665 or g.23931.CDS.3399 or g.23931.CDS.501 or g.23931.CDS.1880 or g.23931.CDS.768 or g.23931.CDS.2921 or g.23931.CDS.2045 or g.23931.CDS.3558 or g.23931.CDS.835 or g.23931.CDS.256 or g.23931.CDS.3536 or g.23931.CDS.1591 | -
10-methyl-trans-undec-2-enoyl-ACPNAD+ oxidoreductase (A-specific) | 10-methyl-trans-undec-2-enoyl-ACP + H+ + NADH → 10-methyl-undecanoyl-ACP + NAD+ | cytosol | - | g.23931.CDS.107 | -
12mttritec2eACP[c][e]:nad[c]P+ oxidoreductase (A-specific) | 12-methyl-trans-tridec-2-enoyl-ACP + H+ + NADPH → 12-methyl-tridecanoyl-ACP + NADP+ | cytosol | - | g.23931.CDS.583 or g.23931.CDS.2325 | -
12-methyl-tridecanoyl-ACPmalonyl-[acyl-carrier-protein] C-acyltransferase (decarboxylating) | 12-methyl-tridecanoyl-ACP + H+ + Malonyl-[acyl-carrier protein] → 14-methyl-3-oxo-pentadecanoyl-ACP + acyl carrier protein + CO2 | cytosol | - | (g.23931.CDS.4496 or g.23931.CDS.4039) and (g.23931.CDS.3035 or g.23931.CDS.115) | -
14-methyl-3-oxo-pentadecanoyl-ACPNADP+ oxidoreductase | 14-methyl-3-oxo-pentadecanoyl-ACP + H+ + NADPH ⇌ 14-methyl-3-hydroxy-pentadecanoyl-ACP + NADP+ | cytosol | - | g.23931.CDS.2921 or g.23931.CDS.768 or g.23931.CDS.797 or g.23931.CDS.3764 or g.23931.CDS.3453 or g.23931.CDS.4665 or g.23931.CDS.4263 or g.23931.CDS.1880 or g.23931.CDS.501 or g.23931.CDS.3399 or g.23931.CDS.3536 or g.23931.CDS.1591 or g.23931.CDS.2045 or g.23931.CDS.3558 or g.23931.CDS.256 or g.23931.CDS.835 or g.23931.CDS.4048 or g.23931.CDS.3489 or g.23931.CDS.1412 or g.23931.CDS.4487 or g.23931.CDS.3611 or g.23931.CDS.3818 or g.23931.CDS.2466 or g.23931.CDS.1028 or g.23931.CDS.110 or g.23931.CDS.4191 or g.23931.CDS.507 or g.23931.CDS.4384 or g.23931.CDS.2955 or g.23931.CDS.1299 or g.23931.CDS.4307 | -
12-methyl-trans-tridec-2-enoyl-ACPNAD+ oxidoreductase (A-specific) | 12-methyl-trans-tridec-2-enoyl-ACP + H+ + NADH → 12-methyl-tridecanoyl-ACP + NAD+ | cytosol | - | g.23931.CDS.107 | -
14mtpentdec2eACP[c][e]:nad[c]P+ oxidoreductase (A-specific) | 14-methyl-trans-pentadec-2-enoyl-ACP + H+ + NADPH → 14-methyl-pentadecanoyl-ACP + NADP+ | cytosol | - | g.23931.CDS.583 or g.23931.CDS.2325 | -
14-methyl-trans-pentadec-2-enoyl-ACPNAD+ oxidoreductase (A-specific) | 14-methyl-trans-pentadec-2-enoyl-ACP + H+ + NADH → 14-methyl-pentadecanoyl-ACP + NAD+ | cytosol | - | g.23931.CDS.107 | -
4mtpent2eACP[c][e]:nad[c]P+ oxidoreductase (A-specific) | 4-methyl-trans-pent-2-enoyl-ACP + H+ + NADPH → 4-methyl-pentanoyl-ACP + NADP+ | cytosol | - | g.23931.CDS.2325 or g.23931.CDS.583 | -
4-methyl-pentanoyl-ACPmalonyl-[acyl-carrier-protein] C-acyltransferase (decarboxylating) | 4-methyl-pentanoyl-ACP + H+ + Malonyl-[acyl-carrier protein] → 6-methyl-3-oxo-heptanoyl-ACP + acyl carrier protein + CO2 | cytosol | - | (g.23931.CDS.4496 or g.23931.CDS.4039) and (g.23931.CDS.3035 or g.23931.CDS.115) | -
6-methyl-3-oxo-heptanoyl-ACPNADP+ oxidoreductase | 6-methyl-3-oxo-heptanoyl-ACP + H+ + NADPH ⇌ 6-methyl-3-hydroxy-heptanoyl-ACP + NADP+ | cytosol | - | g.23931.CDS.3489 or g.23931.CDS.1412 or g.23931.CDS.4048 or g.23931.CDS.3611 or g.23931.CDS.4487 or g.23931.CDS.2466 or g.23931.CDS.3818 or g.23931.CDS.1028 or g.23931.CDS.4191 or g.23931.CDS.110 or g.23931.CDS.4384 or g.23931.CDS.507 or g.23931.CDS.2955 or g.23931.CDS.1299 or g.23931.CDS.4307 or g.23931.CDS.2921 or g.23931.CDS.768 or g.23931.CDS.4263 or g.23931.CDS.4665 or g.23931.CDS.3453 or g.23931.CDS.797 or g.23931.CDS.3764 or g.23931.CDS.3399 or g.23931.CDS.501 or g.23931.CDS.1880 or g.23931.CDS.3536 or g.23931.CDS.1591 or g.23931.CDS.3558 or g.23931.CDS.2045 or g.23931.CDS.256 or g.23931.CDS.835 | -
4-methyl-trans-pent-2-enoyl-ACPNAD+ oxidoreductase (A-specific) | 4-methyl-trans-pent-2-enoyl-ACP + H+ + NADH → 4-methyl-pentanoyl-ACP + NAD+ | cytosol | - | g.23931.CDS.107 | -
6mthept2eACP[c][e]:nad[c]P+ oxidoreductase (A-specific) | 6-methyl-trans-hept-2-enoyl-ACP + H+ + NADPH → 6-methyl-heptanoyl-ACP + NADP+ | cytosol | - | g.23931.CDS.583 or g.23931.CDS.2325 | -
6-methyl-heptanoyl-ACPmalonyl-[acyl-carrier-protein] C-acyltransferase (decarboxylating) | 6-methyl-heptanoyl-ACP + H+ + Malonyl-[acyl-carrier protein] → 8-methyl-3-oxo-nonanoyl-ACP + acyl carrier protein + CO2 | cytosol | - | (g.23931.CDS.3035 or g.23931.CDS.115) and (g.23931.CDS.4496 or g.23931.CDS.4039) | -
8-methyl-3-oxo-nonanoyl-ACPNADP+ oxidoreductase | 8-methyl-3-oxo-nonanoyl-ACP + H+ + NADPH ⇌ 8-methyl-3-hydroxy-nonanoyl-ACP + NADP+ | cytosol | - | g.23931.CDS.3489 or g.23931.CDS.1412 or g.23931.CDS.4048 or g.23931.CDS.3611 or g.23931.CDS.4487 or g.23931.CDS.3818 or g.23931.CDS.2466 or g.23931.CDS.1028 or g.23931.CDS.4191 or g.23931.CDS.110 or g.23931.CDS.4384 or g.23931.CDS.507 or g.23931.CDS.2955 or g.23931.CDS.1299 or g.23931.CDS.4307 or g.23931.CDS.768 or g.23931.CDS.2921 or g.23931.CDS.4665 or g.23931.CDS.4263 or g.23931.CDS.797 or g.23931.CDS.3453 or g.23931.CDS.3764 or g.23931.CDS.3399 or g.23931.CDS.501 or g.23931.CDS.1880 or g.23931.CDS.3536 or g.23931.CDS.1591 or g.23931.CDS.3558 or g.23931.CDS.2045 or g.23931.CDS.256 or g.23931.CDS.835 | -
6-methyl-trans-hept-2-enoyl-ACPNAD+ oxidoreductase (A-specific) | 6-methyl-trans-hept-2-enoyl-ACP + H+ + NADH → 6-methyl-heptanoyl-ACP + NAD+ | cytosol | - | g.23931.CDS.107 | -
8mtnon2eACP[c][e]:nad[c]P+ oxidoreductase (A-specific) | 8-methyl-trans-non-2-enoyl-ACP + H+ + NADPH → 8-methyl-nonanoyl-ACP + NADP+ | cytosol | - | g.23931.CDS.583 or g.23931.CDS.2325 | -
8-methyl-nonanoyl-ACPmalonyl-[acyl-carrier-protein] C-acyltransferase (decarboxylating) | 8-methyl-nonanoyl-ACP + H+ + Malonyl-[acyl-carrier protein] → 10-methyl-3-oxo-undecanoyl-ACP + acyl carrier protein + CO2 | cytosol | - | (g.23931.CDS.3035 or g.23931.CDS.115) and (g.23931.CDS.4496 or g.23931.CDS.4039) | -
10-methyl-3-oxo-undecanoyl-ACPNADP+ oxidoreductase | 10-methyl-3-oxo-undecanoyl-ACP + H+ + NADPH ⇌ 10-methyl-3-hydroxy-undecanoyl-ACP + NADP+ | cytosol | - | g.23931.CDS.4307 or g.23931.CDS.1299 or g.23931.CDS.2955 or g.23931.CDS.4384 or g.23931.CDS.507 or g.23931.CDS.4191 or g.23931.CDS.110 or g.23931.CDS.2466 or g.23931.CDS.3818 or g.23931.CDS.1028 or g.23931.CDS.3611 or g.23931.CDS.4487 or g.23931.CDS.1412 or g.23931.CDS.3489 or g.23931.CDS.4048 or g.23931.CDS.835 or g.23931.CDS.256 or g.23931.CDS.3558 or g.23931.CDS.2045 or g.23931.CDS.1591 or g.23931.CDS.3536 or g.23931.CDS.3399 or g.23931.CDS.501 or g.23931.CDS.1880 or g.23931.CDS.4263 or g.23931.CDS.4665 or g.23931.CDS.797 or g.23931.CDS.3453 or g.23931.CDS.3764 or g.23931.CDS.2921 or g.23931.CDS.768 | -

Subsystem: Fatty acid synthesis